AGORA2 Bacillus cereus VD200: N-glycan degradation
Organism: Bacillus cereus VD200
5 reactions and 4 genes.

- CMP-N-acetyl-beta-neuraminate(2-) + alpha-N-acetylneuraminosyl-(2->3)-beta-D-galactosyl-(1->4)-beta-D-glucosylceramide(1-) ⇌ CMP + GD3 + H+ in the cytosol. CMP-N-acetylneuraminate:alpha-N-acetylneuraminyl-2,3-beta-D-galactoside alpha-2,8-N-acetylneuraminyltransferase, encoded by IKG_RS21000.
- alpha-N-Acetylneuraminyl-2,3-beta-D-galactosyl-R + CMP-N-acetyl-beta-neuraminate(2-) ⇌ alpha-N-Acetylneuraminyl-2,8-alpha-N-acetylneuraminyl-2,3-beta-D- galactosyl-R + CMP + H+ in the cytosol. CMP-N-acetylneuraminate:alpha-N-acetylneuraminyl-2,3-beta-D-galactoside alpha-2,8-N-acetylneuraminyltransferase, encoded by IKG_RS21000.
- N-acetylneuraminate + GT1b ⇌ GQ1 + H2O in the cytosol. Acylneuraminyl hydrolase, encoded by IKG_RS18450.
- N-acetylneuraminate + D-galactosyl-N-acylsphingosine + H+ ⇌ N-Acetylneuraminyl-Galactosylceramide + H2O in the cytosol. Acylneuraminyl hydrolase, encoded by IKG_RS18450.
- ganglioside GM1 + H2O ⇌ N-Acetyl-D-galactosaminyl-1,4-beta-N-acetylneuraminyl-2,3-alpha-D- galactosyl-1,4-beta-D-glucosylceramide + D-Galactose in the cytosol. D-Galactosyl-N-acetyl-D-galactosaminyl-(N-acetylneuraminyl)-D- galactosyl-D-glucosylceramide galactohydrolase, encoded by IKG_RS01200 or IKG_RS01170.